beta-Alanine metabolism in Propionibacterium acnes TypeIA2 P.acn17
Subsystem of Path2Models BMID000000141752, a genome-scale metabolic model of Propionibacterium acnes TypeIA2 P.acn17. It holds 4 reactions and 3 genes.
The model assigns no subsystems; reactions are grouped by the KEGG pathway of their KEGG reaction, so a group may be only a fragment of its pathway. Arrows are two-way because the pipeline did not curate directions.

1. 3-Hydroxypropionyl-CoA hydro-lyase (MNXR4458_i), EC 4.2.1.116, 4.2.1.17
   H2O + acryloyl-CoA(4-) <=> 3-hydroxypropanoyl-CoA(4-)  (intracellular)
   Genes: TIA2EST22_09285
   KEGG R03045

2. (R)-Pantoate:beta-alanine ligase (AMP-forming) (MNXR4088_i), EC 6.3.2.1
   H(+) + diphosphate(3-) + AMP + (R)-pantothenate <=> beta-alanine zwitterion + ATP + (R)-pantoate  (intracellular)
   KEGG R02473

3. 3-Oxopropanoate:NAD+ oxidoreductase (decarboxylating, CoA-acetylating) (MNXR3607_i), EC 1.2.1.-, 1.2.1.18, 1.2.1.27
   CoA + 3-oxopropanoate + NAD(+) <=> NADH(2-) + CO(2) + acetyl-CoA(4-)  (intracellular)
   Genes: TIA2EST22_02280 or MetaCyc_GJTL_443_MONOMER
   KEGG R00705

4. 3-Oxopropanoate:NADP+ oxidoreductase (decarboxylating, CoA-acetylating) (MNXR5704_i), EC 1.2.1.-, 1.2.1.18
   CO(2) + acetyl-CoA(4-) + NADPH <=> CoA + 3-oxopropanoate + NADP(+)  (intracellular)
   Genes: TIA2EST22_02280
   KEGG R00706